BV (cumbof/muODE): tetracenomycin C biosynthesis
Organism: an organism or community that the file does not name
3 reactions and 7 genes.

1. malonyl-CoA carboxy-lyase (acetyl-CoA-forming) (rxn00174_c0), EC 4.1.1.9
   H+ + Malonyl-CoA => CO2 + Acetyl-CoA  (cytosol)
   Genes: CP000139_1_1062 or CP000139_1_2746
   KEGG R00233; MetaNetX MNXR101412

2. Methylmalonyl-CoA carboxy-lyase (rxn03674_c0), EC 4.1.1.9
   Methylmalonyl-CoA => CO2 + Propionyl-CoA  (cytosol)
   Genes: ((CP000139_1_1494 or CP000139_1_2517 or CP000139_1_3133) and (CP000139_1_2002 or CP000139_1_2514)) or CP000139_1_1062 or CP000139_1_2746
   KEGG R05373; MetaNetX MNXR109524

3. methylmalonyl-CoA carboxy-lyase (rxn15539_c0), EC 4.1.1.9
   H+ + L-methylmalonyl-CoA => CO2 + Propionyl-CoA  (cytosol)
   Genes: ((CP000139_1_1494 or CP000139_1_2517 or CP000139_1_3133) and (CP000139_1_2002 or CP000139_1_2514)) or CP000139_1_1062 or CP000139_1_2746

Genes: CP000139_1_1062, CP000139_1_2746, CP000139_1_1494, CP000139_1_2517, CP000139_1_3133, CP000139_1_2002, CP000139_1_2514